L-rhamnose degradation II in an organism or community that the file does not name
Subsystem of ecoli_k12-draft (kshitijtandon/fisabio-gapseq-workshop), a genome-scale metabolic model of an organism or community that the file does not name. It holds 3 reactions and 9 genes.

1. Pyruvaldehyde:NAD+ oxidoreductase, EC 1.2.1.22
   H2O + NAD + 2-Oxopropanal => 2 H+ + Pyruvate + NADH  (cytosol)
   Genes: NP_414846.1 or NP_415816.1 or NP_415903.4 or NP_415933.1 or NP_415961.1 or NP_416042.2 or NP_417147.1 or NP_418045.4
   KEGG R00203; MetaNetX MNXR106430

2. (S)-lactaldehyde:NAD+ oxidoreductase, EC 1.2.1.21
   H2O + NAD + L-Lactaldehyde => 2 H+ + NADH + L-Lactate  (cytosol)
   Genes: NP_414846.1 or NP_415816.1 or NP_415903.4 or NP_415933.1 or NP_415961.1 or NP_416042.2 or NP_417147.1 or NP_418045.4
   KEGG R01446; MetaNetX MNXR101018

3. L-Rhamnonate hydro-lyase, EC 4.2.1.90
   L-Rhamnonate => H2O + 2-Dehydro-3-deoxy-L-rhamnonate  (cytosol)
   Genes: NP_416750.2
   KEGG R03774; MetaNetX MNXR108415

Genes: NP_414846.1, NP_415816.1, NP_415903.4, NP_415933.1, NP_415961.1, NP_416042.2, NP_417147.1, NP_418045.4, NP_416750.2